One subsystem of AGORA2 Escherichia coli EC302 04, a genome-scale metabolic model of Escherichia coli EC302 04, version 2.01: 13 reactions and 7 genes.

- N-Acetyl-D-galactosaminyl-1,4-beta-N-acetylneuraminyl-2,3-alpha-D- galactosyl-1,4-beta-D-glucosylceramide + Water ⇌ N-acetylneuraminate + GA2 in the cytosol. N-Acetyl-D-galactosaminyl-(N-acetylneuraminyl)-D-galactosyl-D-glucosylceramide Hydrolase, encoded by WP_000871482.1.
- beta-D-Galactosyl-1,4-beta-D-glucosylceramide + N-acetylneuraminate ⇌ alpha-N-acetylneuraminosyl-(2->3)-beta-D-galactosyl-(1->4)-beta-D-glucosylceramide(1-) + Water in the cytosol. (N-Acetylneuraminyl)-D-galactosyl-D-glucosylceramide hydrolase, encoded by WP_000871482.1.
- beta-D-Galactosyl-1,4-beta-D-glucosylceramide + Water ⇌ D-Galactose + D-glucosyl-N-acylsphingosine in the cytosol. beta-D-Galactosyl-1,4-beta-D-glucosylceramide galactohydrolase, encoded by C381_RS18870.
- beta-D-Galactosyl-1,4-beta-D-glucosylceramide + Water ⇌ beta D-Galactose + D-glucosyl-N-acylsphingosine in the cytosol. beta-D-Galactosyl-1,4-beta-D-glucosylceramide galactohydrolase, encoded by C381_RS18870.
- ceramide 1-phosphate(2-) + Water → N-acylsphingosine + hydrogenphosphate in the cytosol. Phosphatidate Phosphatase (EC 3.1.3.4), encoded by WP_001469461.1.
- N-acylsphingosine + Phosphatidylcholine → diglyceride + sphingomyelin betaine in the cytosol. Sphingomyelin Synthase (Homo Sapiens), encoded by WP_000461657.1. MetaNetX MNXR104453.
- Water + sphingomyelin betaine → choline phosphate(1-) + N-acylsphingosine + proton in the cytosol. Sphingomyelin Phosphodiesterase (EC 3.1.4.12), encoded by C381_RS00375.
- Phosphodimethylethanolamine + S-Adenosyl-L-methionine ⇌ S-Adenosyl-L-homocysteine + choline phosphate(1-) in the cytosol. S-Adenosyl-L-Methionine:Phosphodimethylethanolamine N-Methyltransferase (EC 2.1.1.103), encoded by WP_000139107.1. KEGG R06869; MetaNetX MNXR105386.
- N-methylethanolaminium phosphate(1-) + S-Adenosyl-L-methionine ⇌ Phosphodimethylethanolamine + S-Adenosyl-L-homocysteine + 2 proton in the cytosol. S-Adenosyl-L-Methionine:Methylethanolamine Phosphate N-Methyltransferase (EC 2.1.1.103), encoded by WP_000139107.1. KEGG R06868; MetaNetX MNXR105385.
- Water + sphingosine 1-phosphate(1-) → hydrogenphosphate + sphingosine(1+) in the cytosol. Phosphatidate Phosphatase (EC 3.1.3.4), encoded by WP_001469461.1.
- N-acetylneuraminosyl-D-galactosyl-N-acetyl-D-galactosaminyl-(N-acetylneuraminosyl)-D-galactosyl-D-glucosylceramide dianion + Water → N-acetylneuraminate + ganglioside GM1 in the cytosol. Sialidase, Cytosol (Neu2), encoded by WP_000871482.1.
- proton + Palmitoyl-CoA (n-C16:0CoA) + L-serine → (2S)-1-hydroxy-3-oxooctadecan-2-aminium + Carbon dioxide + Coenzyme A in the cytosol. Serine C-Palmitoyltransferase (EC 2.3.1.50), encoded by WP_000184858.1. KEGG R01281; MetaNetX MNXR104347.
- Water + (2S,3R)-2-azaniumyl-3-hydroxyoctadecyl phosphate → hydrogenphosphate + sphinganine(1+) in the cytosol. 3-Sn-Phosphatidate Phosphohydrolase Sphingolipid Metabolism (EC 3.1.3.4), encoded by WP_001469461.1.

Genes: WP_000871482.1, C381_RS18870, WP_001469461.1, C381_RS00375, WP_000184858.1, WP_000461657.1, WP_000139107.1

Subsystem: Sphingolipid metabolism